Reactions with no subsystem in Sideroxydans lithotrophicus ES-1 (part 2 of 2)
Subsystem of KBase model GCF_000025705.1, a genome-scale metabolic model of Sideroxydans lithotrophicus ES-1. It holds 213 reactions and 174 genes.

- NADPH + H+ + 4-methyl-3-oxo-hexanoyl-ACP <-> NADP + 4-methyl-3-hydroxy-hexanoyl-ACP in the cytosol. 4-methyl-3-oxo-hexanoyl-ACP:NADP+ oxidoreductase (EC 1.1.1.0), encoded by SLIT_RS07590 and SLIT_RS07635.
- 4-methyl-3-hydroxy-hexanoyl-ACP -> H2O + 4-methyl-trans-hex-2-enoyl-ACP in the cytosol. 4-methyl-3-hydroxy-hexanoyl-ACP hydro-lyase (EC 4.2.1.0), no gene assigned.
- NADH + H+ + 4-methyl-trans-hex-2-enoyl-ACP -> NAD + 4-methyl-hexanoyl-ACP in the cytosol. 4-methyl-trans-hex-2-enoyl-ACP:NAD+ oxidoreductase (A-specific) (EC 1.3.1.0), encoded by SLIT_RS08990.
- Malonyl-acyl-carrierprotein- + 4-methyl-hexanoyl-ACP -> CO2 + ACP + 6-methyl-3-oxo-octanoyl-ACP in the cytosol. 4-methyl-hexanoyl-ACP:malonyl-[acyl-carrier-protein] C-acyltransferase (decarboxylating) (EC 2.3.1.0), encoded by SLIT_RS07625 and SLIT_RS02225 and SLIT_RS01775 and SLIT_RS07645.
- NADPH + H+ + 6-methyl-3-oxo-octanoyl-ACP <-> NADP + 6-methyl-3-hydroxy-octanoyl-ACP in the cytosol. 6-methyl-3-oxo-octanoyl-ACP:NADP+ oxidoreductase (EC 1.1.1.0), encoded by SLIT_RS07590 and SLIT_RS07635.
- 6-methyl-3-hydroxy-octanoyl-ACP -> H2O + 6-methyl-trans-oct-2-enoyl-ACP in the cytosol. 6-methyl-3-hydroxy-octanoyl-ACP hydro-lyase (EC 4.2.1.0), no gene assigned.
- NADH + H+ + 6-methyl-trans-oct-2-enoyl-ACP -> NAD + 6-methyl-octanoyl-ACP in the cytosol. 6-methyl-trans-oct-2-enoyl-ACP:NAD+ oxidoreductase (A-specific) (EC 1.3.1.0), encoded by SLIT_RS08990.
- Malonyl-acyl-carrierprotein- + 6-methyl-octanoyl-ACP -> CO2 + ACP + 8-methyl-3-oxo-decanoyl-ACP in the cytosol. 6-methyl-octanoyl-ACP:malonyl-[acyl-carrier-protein] C-acyltransferase (decarboxylating) (EC 2.3.1.0), encoded by SLIT_RS07625 and SLIT_RS02225 and SLIT_RS01775 and SLIT_RS07645.
- NADPH + H+ + 8-methyl-3-oxo-decanoyl-ACP <-> NADP + 8-methyl-3-hydroxy-decanoyl-ACP in the cytosol. 8-methyl-3-oxo-decanoyl-ACP:NADP+ oxidoreductase (EC 1.1.1.0), encoded by SLIT_RS07590 and SLIT_RS07635.
- 8-methyl-3-hydroxy-decanoyl-ACP -> H2O + 8-methyl-trans-dec-2-enoyl-ACP in the cytosol. 8-methyl-3-hydroxy-decanoyl-ACP hydro-lyase (EC 4.2.1.0), no gene assigned.
- NADH + H+ + 8-methyl-trans-dec-2-enoyl-ACP -> NAD + 8-methyl-decanoyl-ACP in the cytosol. 8-methyl-trans-dec-2-enoyl-ACP:NAD+ oxidoreductase (A-specific) (EC 1.3.1.0), encoded by SLIT_RS08990.
- Malonyl-acyl-carrierprotein- + 8-methyl-decanoyl-ACP -> CO2 + ACP + 10-methyl-3-oxo-dodecanoyl-ACP in the cytosol. 8-methyl-decanoyl-ACP:malonyl-[acyl-carrier-protein] C-acyltransferase (decarboxylating) (EC 2.3.1.0), encoded by SLIT_RS02225 and SLIT_RS07625 and SLIT_RS01775 and SLIT_RS07645.
- NADPH + H+ + 10-methyl-3-oxo-dodecanoyl-ACP <-> NADP + 10-methyl-3-hydroxy-dodecanoyl-ACP in the cytosol. 10-methyl-3-oxo-dodecanoyl-ACP:NADP+ oxidoreductase (EC 1.1.1.0), encoded by SLIT_RS07590 and SLIT_RS07635.
- 10-methyl-3-hydroxy-dodecanoyl-ACP -> H2O + 10-methyl-trans-dodec-2-enoyl-ACP in the cytosol. 10-methyl-3-hydroxy-dodecanoyl-ACP hydro-lyase (EC 4.2.1.0), no gene assigned.
- NADH + H+ + 10-methyl-trans-dodec-2-enoyl-ACP -> NAD + 10-methyl-dodecanoyl-ACP in the cytosol. 10-methyl-trans-dodec-2-enoyl-ACP:NAD+ oxidoreductase (A-specific) (EC 1.3.1.0), encoded by SLIT_RS08990.
- Malonyl-acyl-carrierprotein- + 10-methyl-dodecanoyl-ACP -> CO2 + ACP + 12-methyl-3-oxo-tetra-decanoyl-ACP in the cytosol. 10-methyl-dodecanoyl-ACP:malonyl-[acyl-carrier-protein] C-acyltransferase (decarboxylating) (EC 2.3.1.0), encoded by SLIT_RS07625 and SLIT_RS02225 and SLIT_RS01775 and SLIT_RS07645.
- NADPH + H+ + 12-methyl-3-oxo-tetra-decanoyl-ACP <-> NADP + 12-methyl-3-hydroxy-tetra-decanoyl-ACP in the cytosol. 12-methyl-3-oxo-tetra-decanoyl-ACP:NADP+ oxidoreductase (EC 1.1.1.0), encoded by SLIT_RS07590 and SLIT_RS07635.
- 12-methyl-3-hydroxy-tetra-decanoyl-ACP -> H2O + 12-methyl-trans-tetra-dec-2-enoyl-ACP in the cytosol. 12-methyl-3-hydroxy-tetra-decanoyl-ACP hydro-lyase (EC 4.2.1.0), no gene assigned.
- NADH + H+ + 12-methyl-trans-tetra-dec-2-enoyl-ACP -> NAD + 12-methyl-tetra-decanoyl-ACP in the cytosol. 12-methyl-trans-tetra-dec-2-enoyl-ACP:NAD+ oxidoreductase (A-specific) (EC 1.3.1.0), encoded by SLIT_RS08990.
- Malonyl-acyl-carrierprotein- + 12-methyl-tetra-decanoyl-ACP -> CO2 + ACP + 14-methyl-3-oxo-hexa-decanoyl-ACP in the cytosol. 12-methyl-tetra-decanoyl-ACP:malonyl-[acyl-carrier-protein] C-acyltransferase (decarboxylating) (EC 2.3.1.0), encoded by SLIT_RS07625 and SLIT_RS02225 and SLIT_RS01775 and SLIT_RS07645.
- NADPH + H+ + 14-methyl-3-oxo-hexa-decanoyl-ACP <-> NADP + 14-methyl-3-hydroxy-hexa-decanoyl-ACP in the cytosol. 14-methyl-3-oxo-hexa-decanoyl-ACP:NADP+ oxidoreductase (EC 1.1.1.0), encoded by SLIT_RS07590 and SLIT_RS07635.
- 14-methyl-3-hydroxy-hexa-decanoyl-ACP -> H2O + 14-methyl-trans-hexa-dec-2-enoyl-ACP in the cytosol. 14-methyl-3-hydroxy-hexa-decanoyl-ACP hydro-lyase (EC 4.2.1.0), no gene assigned.
- NADH + H+ + 14-methyl-trans-hexa-dec-2-enoyl-ACP -> NAD + 14-methyl-hexa-decanoyl-ACP in the cytosol. 14-methyl-trans-hexa-dec-2-enoyl-ACP:NAD+ oxidoreductase (A-specific) (EC 1.3.1.0), encoded by SLIT_RS08990.
- 24 UDP-N-acetylglucosamine + Anteisoheptadecanoyllipoteichoic acid (n=24), linked, unsubstituted <-> 24 UDP + Anteisoheptadecanoyllipoteichoic acid (n=24), linked, N-acetyl-D-glucosamine in the cytosol. anteisoheptadecanoyl-lipoteichoic acid synthesis (n=24), linked, N-acetylglucosamine substituted (EC 2.7.8.-), encoded by SLIT_RS14380.
- Citrate <-> Isocitrate in the cytosol. citrate hydroxymutase (EC 4.2.1.3), encoded by SLIT_RS06495.
- -> DNA replication in the cytosol. DNA replication, encoded by SLIT_RS08125 and SLIT_RS06430 and SLIT_RS06300 and SLIT_RS07260 and SLIT_RS12230 and SLIT_RS00005 and SLIT_RS12820 and SLIT_RS13890 and SLIT_RS09830 and SLIT_RS08120 and SLIT_RS04710 and SLIT_RS07665 and SLIT_RS00585 and SLIT_RS14200 and SLIT_RS04005 and SLIT_RS00025 and SLIT_RS00010 and SLIT_RS00015 and SLIT_RS10330 and SLIT_RS13895 and SLIT_RS14225.
- Isopentenyldiphosphate + all-trans-Heptaprenyl diphosphate -> PPi + H+ + Farnesylfarnesylgeraniol in the cytosol. rxn12008 (EC 2.5.1.-), encoded by SLIT_RS01575.
- H2O + gly-asp-L <-> Glycine + L-Aspartate in the cytosol. aminopeptidase (EC 3.4.13.18), encoded by SLIT_RS08310 or SLIT_RS12050 or SLIT_RS06150.
- H2O + Gly-Phe <-> Glycine + L-Phenylalanine in the cytosol. Gly-Phe aminopeptidase (EC 3.4.11.2), encoded by SLIT_RS08310 or SLIT_RS12050 or SLIT_RS06150.
- H2O + L-alanylglycine <-> Glycine + L-Alanine in the cytosol. aminopeptidase (EC 3.4.13.18), encoded by SLIT_RS08310 or SLIT_RS12050 or SLIT_RS06150.
- H2O + Gly-Tyr <-> Glycine + L-Tyrosine in the cytosol. Gly-Try aminopeptidase (EC 3.4.11.2), encoded by SLIT_RS08310 or SLIT_RS12050 or SLIT_RS06150.
- H2O + Gly-Gln <-> Glycine + L-Glutamine in the cytosol. aminopeptidase (EC 3.4.13.18), encoded by SLIT_RS08310 or SLIT_RS12050 or SLIT_RS06150.
- H2O + Gly-Cys <-> Glycine + L-Cysteine in the cytosol. Gly-Cys aminopeptidase (EC 3.4.11.2), encoded by SLIT_RS08310 or SLIT_RS12050 or SLIT_RS06150.
- H2O + gly-glu-L <-> L-Glutamate + Glycine in the cytosol. methionyl aminopeptidase, encoded by SLIT_RS08310 or SLIT_RS12050 or SLIT_RS06150.
- ATP + L-Glutamate + 10-Formyltetrahydrofolate -> ADP + Phosphate + H+ + 10-Formyl-THF-L-glutamate in the cytosol. 10-Formyltetrahydrofolate:L-glutamate ligase (ADP-forming) (EC 6.3.2.12, 6.3.2.17), encoded by SLIT_RS10550.
- H2O + ala-L-glu-L <-> L-Glutamate + L-Alanine in the cytosol. methionyl aminopeptidase, encoded by SLIT_RS08310 or SLIT_RS12050 or SLIT_RS06150.
- 2-Oxoglutarate + 4-Hydroxy-L-glutamate <-> L-Glutamate + 4-Hydroxy-2-oxoglutarate in the cytosol. 4-Hydroxy-L-glutamate:2-oxoglutarate aminotransferase (EC 2.6.1.23), encoded by SLIT_RS11085 and SLIT_RS08925.
- H2O + ala-L-Thr-L <-> L-Alanine + L-Threonine in the cytosol. methionyl aminopeptidase, encoded by SLIT_RS08310 or SLIT_RS12050 or SLIT_RS06150.
- H2O + Ala-Gln <-> L-Alanine + L-Glutamine in the cytosol. aminopeptidase (EC 3.4.13.18), encoded by SLIT_RS08310 or SLIT_RS12050 or SLIT_RS06150.
- H2O + ala-L-asp-L <-> L-Alanine + L-Aspartate in the cytosol. aminopeptidase (EC 3.4.13.18), encoded by SLIT_RS08310 or SLIT_RS12050 or SLIT_RS06150.
- H2O + Ala-His <-> L-Alanine + L-Histidine in the cytosol. aminopeptidase (EC 3.4.13.18), encoded by SLIT_RS08310 or SLIT_RS12050 or SLIT_RS06150.
- H2O + H+ + met-L-ala-L <-> L-Alanine + L-Methionine in the cytosol. methionyl aminopeptidase, encoded by SLIT_RS08310 or SLIT_RS12050 or SLIT_RS06150.
- H2O + Gly-Met <-> Glycine + L-Methionine in the cytosol. aminopeptidase (EC 3.4.13.18), encoded by SLIT_RS08310 or SLIT_RS12050 or SLIT_RS06150.
- H2O + Gly-Leu <-> Glycine + L-Leucine in the cytosol. Gly-Leu aminopeptidase (EC 3.4.11.2), encoded by SLIT_RS08310 or SLIT_RS12050 or SLIT_RS06150.
- H2O + gly-asn-L <-> Glycine + L-Asparagine in the cytosol. methionyl aminopeptidase, encoded by SLIT_RS08310 or SLIT_RS12050 or SLIT_RS06150.
- NAD + TTP <-> NADP + H+ + dTDP in the cytosol. NAD kinase (dTTP) (EC 2.7.1.23), encoded by SLIT_RS05235.
- 24 UDP-N-acetylglucosamine + Palmitoyllipoteichoic acid (n=24), linked, unsubstituted <-> 24 UDP + Palmitoyllipoteichoic acid (n=24), linked, N-acetyl-D-glucosamine in the cytosol. palmitoyl-lipoteichoic acid synthesis (n=24), linked, N-acetylglucosamine substituted (EC 2.7.8.-), encoded by SLIT_RS14380.
- H2O + gly-pro-L -> Glycine + L-Proline in the cytosol. methionyl aminopeptidase, encoded by SLIT_RS08310 or SLIT_RS12050 or SLIT_RS06150.
- O2 + 2 2-Methylbutyryl-CoA -> 2 H2O + 2 Tiglyl-CoA in the cytosol. (S)-2-methylbutanoyl-CoA:oxygen 2,3-oxidoreductase (EC 1.3.99.2), encoded by SLIT_RS09315.
- ATP + CoA + fa4 -> PPi + AMP + fa4coa in the cytosol. FACOAL150(anteiso) (EC 6.2.1.3), encoded by SLIT_RS09305.
- 24 UDP-N-acetylglucosamine + Anteisopentadecanoyllipoteichoic acid (n=24), linked, unsubstituted <-> 24 UDP + Anteisopentadecanoyllipoteichoic acid (n=24), linked, N-acetyl-D-glucosamine in the cytosol. anteisopentadecanoyl-lipoteichoic acid synthesis (n=24), linked, N-acetylglucosamine substituted (EC 2.7.8.-), encoded by SLIT_RS14380.
- ATP + H2CO3 + AIR -> ADP + Phosphate + H+ + 5'-Phosphoribosyl-4-carboxy-5-aminoimidazole in the cytosol. NCAIR synthetase and NCAIR mutase, encoded by SLIT_RS00135 and SLIT_RS04950.
- NADH + H+ + 14-methyl-trans-pentadec-2-enoyl-ACP -> NAD + 14-methyl-pentadecanoyl-ACP in the cytosol. 14-methyl-trans-pentadec-2-enoyl-ACP:NAD+ oxidoreductase (A-specific) (EC 1.3.1.0), encoded by SLIT_RS08990.
- H2O + AIR <-> 0.5 O2 + Phosphate + H+ + Glycolaldehyde + Toxopyrimidine in the cytosol. 4-amino-5-hydroxymethyl-2-methylpyrimidine synthetase, encoded by SLIT_RS14545.
- Acetyl-CoA + Carboxybiotin-carboxyl-carrier protein -> Malonyl-CoA + Holo-[carboxylase] in the cytosol. Acetyl-CoA:carbon-dioxide ligase (ADP-forming) (EC 6.4.1.2), encoded by SLIT_RS06980 and SLIT_RS10560.
- NADH + H+ + 10-methyl-trans-undec-2-enoyl-ACP -> NAD + 10-methyl-undecanoyl-ACP in the cytosol. 10-methyl-trans-undec-2-enoyl-ACP:NAD+ oxidoreductase (A-specific) (EC 1.3.1.0), encoded by SLIT_RS08990.
- Malonyl-acyl-carrierprotein- + 10-methyl-undecanoyl-ACP -> CO2 + ACP + 12-methyl-3-oxo-tridecanoyl-ACP in the cytosol. 10-methyl-undecanoyl-ACP:malonyl-[acyl-carrier-protein] C-acyltransferase (decarboxylating) (EC 2.3.1.0), encoded by SLIT_RS02225 and SLIT_RS07625 and SLIT_RS01775 and SLIT_RS07645.
- NADPH + H+ + 12-methyl-3-oxo-tridecanoyl-ACP <-> NADP + 12-methyl-3-hydroxy-tridecanoyl-ACP in the cytosol. 12-methyl-3-oxo-tridecanoyl-ACP:NADP+ oxidoreductase (EC 1.1.1.0), encoded by SLIT_RS07590 and SLIT_RS07635.
- NADH + H+ + 6-methyl-trans-hept-2-enoyl-ACP -> NAD + 6-methyl-heptanoyl-ACP in the cytosol. 6-methyl-trans-hept-2-enoyl-ACP:NAD+ oxidoreductase (A-specific) (EC 1.3.1.0), encoded by SLIT_RS08990.
- Malonyl-acyl-carrierprotein- + 6-methyl-heptanoyl-ACP -> CO2 + ACP + 8-methyl-3-oxo-nonanoyl-ACP in the cytosol. 6-methyl-heptanoyl-ACP:malonyl-[acyl-carrier-protein] C-acyltransferase (decarboxylating) (EC 2.3.1.0), encoded by SLIT_RS07625 and SLIT_RS02225 and SLIT_RS01775 and SLIT_RS07645.
- NADPH + H+ + 8-methyl-3-oxo-nonanoyl-ACP <-> NADP + 8-methyl-3-hydroxy-nonanoyl-ACP in the cytosol. 8-methyl-3-oxo-nonanoyl-ACP:NADP+ oxidoreductase (EC 1.1.1.0), encoded by SLIT_RS07590 and SLIT_RS07635.
- H+ + dATP + GMP <-> GDP + dADP in the cytosol. guanylate kinase (GMP:dATP), encoded by SLIT_RS01990.
- -> RNA transcription in the cytosol. RNA transcription, encoded by SLIT_RS03970 and SLIT_RS03805 and SLIT_RS13035 and SLIT_RS07355 and SLIT_RS06270 and SLIT_RS03810 and SLIT_RS06380 and SLIT_RS13670 and SLIT_RS00825 and SLIT_RS12225.
- O2 + 4 H+ + 4 Cytochrome c2+ <-> 2 H2O + 4 Cytochrome c3+ in the cytosol. Ferrocytochrome-c:oxygen oxidoreductase (EC 1.7.2.1, 1.9.3.1), encoded by SLIT_RS02065 or (SLIT_RS02055 and SLIT_RS13250) or (SLIT_RS13255 and SLIT_RS13275 and SLIT_RS13185 and SLIT_RS02050).
- H2O + Ala-Leu -> L-Alanine + L-Leucine in the cytosol. aminopeptidase (EC 3.4.13.18), encoded by SLIT_RS08310 or SLIT_RS12050 or SLIT_RS06150.
- ATP + CoA + fa12 -> PPi + AMP + fa12coa in the cytosol. FACOAL170(anteiso) (EC 6.2.1.3), encoded by SLIT_RS09305.
- O2 + 2-Octaprenyl-6-methoxyphenol -> H2O + 2-Octaprenyl-6-methoxy-1,4-benzoquinone in the cytosol. 2-octaprenyl-6-methoxyphenol hydroxylase, encoded by SLIT_RS00255.
- -> Protein biosynthesis in the cytosol. Protein biosynthesis, encoded by SLIT_RS08655 and SLIT_RS03905 and SLIT_RS00050 and SLIT_RS12705 and SLIT_RS03475 and SLIT_RS13680 and SLIT_RS03920 and SLIT_RS03955 and SLIT_RS07615 and SLIT_RS03835 and SLIT_RS03915 and SLIT_RS07455 and SLIT_RS00660 and SLIT_RS03800 and SLIT_RS03895 and SLIT_RS03890 and SLIT_RS03875 and SLIT_RS12285 and SLIT_RS12870 and SLIT_RS07030 and SLIT_RS03880 and SLIT_RS03935 and SLIT_RS04860 and SLIT_RS03815 and SLIT_RS03840 and SLIT_RS06985 and SLIT_RS03360 and SLIT_RS08735 and SLIT_RS03925 and SLIT_RS03965 and SLIT_RS10445 and SLIT_RS08670 and SLIT_RS08680 and SLIT_RS12065 and SLIT_RS03860 and SLIT_RS05040 and SLIT_RS03910 and SLIT_RS03930 and SLIT_RS12250 and SLIT_RS05120 and SLIT_RS03885 and SLIT_RS14215 and SLIT_RS03790 and SLIT_RS00625 and SLIT_RS05035 and SLIT_RS03850 and SLIT_RS08720 and SLIT_RS00670 and SLIT_RS13665 and SLIT_RS01695 and SLIT_RS12240 and SLIT_RS03845 and SLIT_RS08130 and SLIT_RS03795 and SLIT_RS08255 and SLIT_RS02325 and SLIT_RS00665 and SLIT_RS08665 and SLIT_RS10510 and SLIT_RS03900 and SLIT_RS03855 and SLIT_RS03870 and SLIT_RS08725 and SLIT_RS03950 and SLIT_RS03975 and SLIT_RS03470 and SLIT_RS03865 and SLIT_RS03820 and SLIT_RS03960 and SLIT_RS02330 and SLIT_RS07680 and SLIT_RS08660 and SLIT_RS07375 and SLIT_RS12290.
- ALCTT <-> 2-Oxo-3-hydroxyisovalerate in the cytosol. 2-Acetolactate methylmutase (EC 5.4.99.3), encoded by SLIT_RS12010.
- hexadecanoyl-acp + Malonyl-acyl-carrierprotein- -> CO2 + ACP + 3-Oxooctodecanoyl-ACP in the cytosol. 3-Oxooctodecanoyl-ACP:malonyl-[acyl-carrier-protein] C-acyltransferase (decarboxylating) (EC 2.3.1.0), encoded by SLIT_RS02225 and SLIT_RS07625 and SLIT_RS01775 and SLIT_RS07645.
- NADPH + H+ + 3-Oxooctodecanoyl-ACP <-> NADP + 3-Hydroxyoctodecanoyl-ACP in the cytosol. 3-Hydroxyoctodecanoyl-ACP:NADP+ oxidoreductase (EC 1.1.1.0), encoded by SLIT_RS07590 and SLIT_RS07635.
- 24 UDP-N-acetylglucosamine + Isopentadecanoyllipoteichoic acid (n=24), linked, unsubstituted <-> 24 UDP + Isopentadecanoyllipoteichoic acid (n=24), linked, N-acetyl-D-glucosamine in the cytosol. isopentadecanoyl-lipoteichoic acid synthesis (n=24), linked, N-acetylglucosamine substituted (EC 2.7.8.-), encoded by SLIT_RS14380.
- H2O + 5-Hydroxyisourate -> CO2 + H+ + (R)-Allantoin in the cytosol. rxn04132, no gene assigned.
- D-mannose-6-phosphate <-> D-fructose-6-phosphate in the cytosol. D-mannose-6-phosphate aldose-ketose-isomerase (EC 5.3.1.8), encoded by SLIT_RS14490.
- D-glucose-6-phosphate <-> D-fructose-6-phosphate in the cytosol. D-glucose-6-phosphate aldose-ketose-isomerase (EC 5.3.1.9), encoded by SLIT_RS09055.
- 24 UDP-N-acetylglucosamine + Isoheptadecanoyllipoteichoic acid (n=24), linked, unsubstituted <-> 24 UDP + Isoheptadecanoyllipoteichoic acid (n=24), linked, N-acetyl-D-glucosamine in the cytosol. isoheptadecanoyl-lipoteichoic acid synthesis (n=24), linked, N-acetylglucosamine substituted (EC 2.7.8.-), encoded by SLIT_RS14380.
- ATP + CoA + fa1 -> PPi + AMP + fa1coa in the cytosol. FACOAL140(ISO) (EC 6.2.1.3), encoded by SLIT_RS09305.
- NADH + H+ + 4-methyl-trans-pent-2-enoyl-ACP -> NAD + 4-methyl-pentanoyl-ACP in the cytosol. 4-methyl-trans-pent-2-enoyl-ACP:NAD+ oxidoreductase (A-specific) (EC 1.3.1.0), encoded by SLIT_RS08990.
- Malonyl-acyl-carrierprotein- + 4-methyl-pentanoyl-ACP -> CO2 + ACP + 6-methyl-3-oxo-heptanoyl-ACP in the cytosol. 4-methyl-pentanoyl-ACP:malonyl-[acyl-carrier-protein] C-acyltransferase (decarboxylating) (EC 2.3.1.0), encoded by SLIT_RS07625 and SLIT_RS02225 and SLIT_RS01775 and SLIT_RS07645.
- NADPH + H+ + 6-methyl-3-oxo-heptanoyl-ACP <-> NADP + 6-methyl-3-hydroxy-heptanoyl-ACP in the cytosol. 6-methyl-3-oxo-heptanoyl-ACP:NADP+ oxidoreductase (EC 1.1.1.0), encoded by SLIT_RS07590 and SLIT_RS07635.
- NADH + H+ + 12-methyl-trans-tridec-2-enoyl-ACP -> NAD + 12-methyl-tridecanoyl-ACP in the cytosol. 12-methyl-trans-tridec-2-enoyl-ACP:NAD+ oxidoreductase (A-specific) (EC 1.3.1.0), encoded by SLIT_RS08990.
- Malonyl-acyl-carrierprotein- + 12-methyl-tridecanoyl-ACP -> CO2 + ACP + 14-methyl-3-oxo-pentadecanoyl-ACP in the cytosol. 12-methyl-tridecanoyl-ACP:malonyl-[acyl-carrier-protein] C-acyltransferase (decarboxylating) (EC 2.3.1.0), encoded by SLIT_RS07625 and SLIT_RS02225 and SLIT_RS01775 and SLIT_RS07645.
- NADPH + H+ + 14-methyl-3-oxo-pentadecanoyl-ACP <-> NADP + 14-methyl-3-hydroxy-pentadecanoyl-ACP in the cytosol. 14-methyl-3-oxo-pentadecanoyl-ACP:NADP+ oxidoreductase (EC 1.1.1.0), encoded by SLIT_RS07590 and SLIT_RS07635.
- H2O + Glycerone-phosphate -> Phosphate + Glycerone in the cytosol. Glycerone phosphate phosphohydrolase (alkaline optimum) (EC 3.1.3.1, 3.1.3.2), encoded by SLIT_RS11515 and SLIT_RS07990.
- H+ + Glycerol-3-phosphate + Palmitoyl-CoA -> CoA + 1-hexadecanoyl-sn-glycerol 3-phosphate in the cytosol. glycerol-3-phosphate: acyl-coa acyltransferase (16:0) (EC 2.3.1.15), encoded by SLIT_RS01705 and SLIT_RS07620.
- Palmitoyl-CoA + 1-hexadecanoyl-sn-glycerol 3-phosphate -> CoA + 1,2-dihexadecanoyl-sn-glycerol 3-phosphate in the cytosol. palmitoyl-1-acylglycerol-3-phosphate O-acyltransferase (EC 2.3.1.51), encoded by SLIT_RS02340 and SLIT_RS12320.
- 4a-Hydroxytetrahydrobiopterin <-> H2O + Dihydrobiopterin in the cytosol. 4a-hydroxytetrahydrobiopterin hydro-lyase (EC 4.2.1.96), encoded by SLIT_RS05195.
- ATP + CoA + fa11 -> PPi + AMP + fa11coa in the cytosol. FACOAL170(ISO) (EC 6.2.1.3), encoded by SLIT_RS09305.
- 24 UDP-N-acetylglucosamine + Stearoyllipoteichoic acid (n=24), linked, unsubstituted <-> 24 UDP + Stearoyllipoteichoic acid (n=24), linked, N-acetyl-D-glucosamine in the cytosol. stearoyl-lipoteichoic acid synthesis (n=24), linked, N-acetylglucosamine substituted (EC 2.7.8.-), encoded by SLIT_RS14380.
- ATP + CoA + fa3 -> PPi + AMP + fa3coa in the cytosol. FACOAL150(ISO) (EC 6.2.1.3), encoded by SLIT_RS09305.
- NAD + Dihydrolipoamide <-> NADH + H+ + Lipoamide in the cytosol. Dihydrolipoamide:NAD+ oxidoreductase (EC 1.8.1.4), encoded by SLIT_RS12530.
- 24 UDP-N-acetylglucosamine + Isohexadecanoyllipoteichoic acid (n=24), linked, unsubstituted <-> 24 UDP + Isohexadecanoyllipoteichoic acid (n=24), linked, N-acetyl-D-glucosamine in the cytosol. isohexadecanoyl-lipoteichoic acid synthesis (n=24), linked, N-acetylglucosamine substituted (EC 2.7.8.-), encoded by SLIT_RS14380.
- NADH + H+ + 8-methyl-trans-non-2-enoyl-ACP -> NAD + 8-methyl-nonanoyl-ACP in the cytosol. 8-methyl-trans-non-2-enoyl-ACP:NAD+ oxidoreductase (A-specific) (EC 1.3.1.0), encoded by SLIT_RS08990.
- Malonyl-acyl-carrierprotein- + 8-methyl-nonanoyl-ACP -> CO2 + ACP + 10-methyl-3-oxo-undecanoyl-ACP in the cytosol. 8-methyl-nonanoyl-ACP:malonyl-[acyl-carrier-protein] C-acyltransferase (decarboxylating) (EC 2.3.1.0), encoded by SLIT_RS02225 and SLIT_RS07625 and SLIT_RS01775 and SLIT_RS07645.
- NADPH + H+ + 10-methyl-3-oxo-undecanoyl-ACP <-> NADP + 10-methyl-3-hydroxy-undecanoyl-ACP in the cytosol. 10-methyl-3-oxo-undecanoyl-ACP:NADP+ oxidoreductase (EC 1.1.1.0), encoded by SLIT_RS07590 and SLIT_RS07635.
- Phosphate + Glycogen <-> Glucose-1-phosphate + glycogen(n-1) in the cytosol. 1,4-alpha-glucan-branching enzyme, encoded by SLIT_RS04895 and SLIT_RS09035.
- H2O + 5-Hydroxyisourate -> CO2 + H+ + Allantoin in the cytosol. rxn04133, no gene assigned.
- 24 UDP-N-acetylglucosamine + Myristoyllipoteichoic acid (n=24), linked, unsubstituted <-> 24 UDP + Myristoyllipoteichoic acid (n=24), linked, N-acetyl-D-glucosamine in the cytosol. myristoyl-lipoteichoic acid synthesis (n=24), linked, N-acetylglucosamine substituted (EC 2.7.8.-), encoded by SLIT_RS14380.
- NADP + Protein dithiol <-> NADPH + H+ + Protein disulfide in the cytosol. protein-dithiol:NADP+ oxidoreductase (EC 1.8.1.8), encoded by SLIT_RS14235.
- H2O + Cystathionine -> NH3 + Pyruvate + Homocysteine in the cytosol. Cystathionine L-homocysteine-lyase (deaminating) (EC 4.4.1.8), encoded by SLIT_RS08900.
- CO2 + Acetyl-CoA + H+ + Reducedferredoxin <-> CoA + Pyruvate + Oxidizedferredoxin in the cytosol. pyruvate ferredoxin oxidoreductase (EC 1.2.7.1), encoded by SLIT_RS12425.
- TPP + ALCTT <-> Pyruvate + 2-Hydroxyethyl-ThPP in the cytosol. 2-Acetolactate pyruvate-lyase (carboxylating) (EC 2.2.1.6), encoded by SLIT_RS12015 and SLIT_RS12020.
- 2-Oxobutyrate + 2-Hydroxyethyl-ThPP <-> TPP + 2-Aceto-2-hydroxybutanoate in the cytosol. (S)-2-Aceto-2-hydroxybutanoate pyruvate-lyase (carboxylating) (EC 2.2.1.6), encoded by SLIT_RS12015 and SLIT_RS12020.
- 3 H2O + H2S + 3 Oxidizedferredoxin <-> 6 H+ + Sulfite + 3 Reducedferredoxin in the cytosol. sulphite reductase (EC 1.8.7.1), encoded by SLIT_RS05155.
- NADH + H+ + trans-Octodec-2-enoyl-ACP -> NAD + Octodecanoyl-ACP in the cytosol. trans-Octodec-2-enoyl-ACP:NAD+ oxidoreductase (A-specific) (EC 1.3.1.0), encoded by SLIT_RS08990.
- O2 + 2 Isobutyryl-CoA -> 2 H2O + 2 Methacrylyl-CoA in the cytosol. 2-Methylpropanoyl-CoA:oxygen 2,3-oxidoreductase (EC 1.3.99.2), encoded by SLIT_RS09315.
- 24 UDP-N-acetylglucosamine + Isotetradecanoyllipoteichoic acid (n=24), linked, unsubstituted <-> 24 UDP + Isotetradecanoyllipoteichoic acid (n=24), linked, N-acetyl-D-glucosamine in the cytosol. isotetradecanoyl-lipoteichoic acid synthesis (n=24), linked, N-acetylglucosamine substituted (EC 2.7.8.-), encoded by SLIT_RS14380.
- H2O + Adenosine 3-5-bisphosphate -> Phosphate + AMP in the cytosol. Adenosine 3',5'-bisphosphate 3'-phosphohydrolase (EC 3.1.3.7), no gene assigned.
- 2-Oxoglutarate + H+ + Isochorismate -> CO2 + Pyruvate + SHCHC in the cytosol. menaquinone biosynthesis protein-related (EC 2.5.1.64, 4.1.1.71, 4.1.3.-), no gene assigned.
- H+ + 5-Methylthioadenosine + L-Homoserine -> H2O + S-Adenosyl-L-methionine in the cytosol. S-Adenosyl-L-methionine hydrolase (EC 3.3.1.2), no gene assigned.
- H2O + trdox + Peptide-L-methionine <-> trdrd + Peptide-L-methionine (R)-S-oxide in the cytosol. peptide-methionine:thioredoxin-disulfide S-oxidoreductase (EC 1.8.4.12), encoded by SLIT_RS09975 and SLIT_RS13830.
- H2O2 + trdrd -> 2 H2O + trdox in the cytosol. hydrogen peroxide reductase (thioredoxin) (EC 1.11.1.-), encoded by SLIT_RS05050 and SLIT_RS05845 and SLIT_RS11015 and SLIT_RS08040.